AGORA2 Proteus mirabilis HI4320: Miscellaneous
Organism: Proteus mirabilis HI4320
17 reactions and 23 genes.
Reactions are grouped by the subsystem they have in other AGORA2 strains.

- alpha-Amino acid + H2O + NADP+ <-> 2-Oxocarboxylate + NADPH + Ammonium in the cytoplasm. alpha-amino acid:NADP+ oxidoreductase (deaminating), encoded by PMI_RS00725.
- 2-Oxocarboxylate + H+ <-> Aldehyde + CO2 in the cytoplasm. 2-Oxo-acid carboxy-lyase, encoded by PMI_RS01075 or PMI_RS04150.
- Primary alcohol + NAD+ <-> Aldehyde + H+ + NADH in the cytoplasm. primary_alcohol:NAD+ oxidoreductase, encoded by PMI_RS13390 or PMI_RS13905 or yiaY or yiaY or adhE.
- ADP + beta-L-Aldose 1-phosphate <-> ADP-aldose + phosphate in the cytoplasm. ADP:alpha-D-aldose-1-phosphate adenylyltransferase, encoded by cysN.
- Amide + H2O <-> R total + Ammonium in the cytoplasm. Amide hydrolase, encoded by argE or argE or PMI_RS06810 or PMI_RS10435 or PMI_RS10435.
- 2,3-bisphosphonato-D-glycerate(5-) + ATP + H+ <-> ADP + Cyclic 2,3-bisphospho-D-glycerate + phosphate in the cytoplasm. cyclic 2,3-diphosphoglycerate synthase, encoded by ispF or ispF.
- L-arginine + Glyceraldehyde 3-phosphate <-> H+ + L-N2-(2-Carboxyethyl)arginine + phosphate in the cytoplasm. D-Glyceraldehyde 3-phosphate phosphatase, encoded by murA or murA.
- CO2 + H2O <-> H+ + Bicarbonate in the cytoplasm. Carboxylic Acid Dissociation (EC 4.2.1.1), encoded by can or can.
- Peptidylproline-(Omega=0) <-> Peptidylproline-(Omega=180) in the cytoplasm. Peptidylproline Cis-Trans-Isomerase (EC 5.2.1.8), encoded by slyD or ppiD.
- N-Substituted-Aminoacyl-tRNA + H2O -> N-Substituted-Amino-Acid + tRNA in the cytoplasm. Aminoacyl-tRNA Aminoacylhydrolase (EC 3.1.1.29), encoded by pldA.
- Peptide-2-[3-Carboxy-3-(Methylammonio)Propyl]-L-Histidine + S-Adenosyl-L-homocysteine + H+ <-> Peptide-2-(3-Carboxy-3-Aminopropyl)-L-Histidine + S-Adenosyl-L-methionine in the cytoplasm. S-Adenosyl-L-Methionine:2- (3-Carboxy-3-Aminopropyl)-L-Histidine Methyltransferase (EC 2.1.1.98), encoded by PMI_RS14380 or gcvT or PMI_RS14380.
- 2-Hydroxymethylnaphthalene + NAD+ <-> 2-Naphthaldehyde + H+ + NADH in the cytoplasm. alcohol:NAD+ oxidoreductase, encoded by yiaY or PMI_RS13905 or PMI_RS13390 or yiaY or adhE.
- 1-Hydroxymethylnaphthalene + NAD+ <-> 1-Naphthaldehyde + H+ + NADH in the cytoplasm. alcohol:NAD+ oxidoreductase, encoded by adhE or PMI_RS13390 or PMI_RS13905 or yiaY or yiaY.
- NAD+ + Peptide diphthamide <-> H+ + Nicotinamide + Peptide N-(ADP-D-ribosyl)diphthamide in the cytoplasm. NAD+:peptide-diphthamide N-(ADP-D-ribosyl)transferase, encoded by deoA or deoA.
- [Acetyl-CoA carboxylase] phosphate + H2O <-> [Acetyl-CoA carboxylase] + H+ + phosphate in the cytoplasm. [Acetyl-CoA carboxylase] phosphate phosphohydrolase, encoded by PMI_RS13350.
- Hydrogen peroxide + methanol -> formaldehyde + 2 H2O in the cytoplasm. Peroxidase (Multiple Substrates) (EC 1.11.1.21, 1.11.1.6, 1.11.1.7), encoded by PMI_RS08540 or PMI_RS08540 or PMI_RS10915.
- Secondary alcohol + NAD+ <-> H+ + Ketone + NADH in the cytoplasm. Secondary_alcohol:NAD+ oxidoreductase, encoded by PMI_RS13905 or yiaY or PMI_RS13390 or yiaY or adhE.

Genes: PMI_RS00725, cysN, argE, PMI_RS06810, PMI_RS10435, ispF, murA, can, slyD, ppiD, pldA, PMI_RS14380, gcvT, PMI_RS01075, PMI_RS04150, yiaY, PMI_RS13905, PMI_RS13390, adhE, deoA, PMI_RS13350, PMI_RS08540, PMI_RS10915